Glycerophospholipid metabolism - Riemerella anatipestifer RA-CH-2
KEGG pathway rae00564
Organism: Riemerella anatipestifer RA-CH-2 (Prokaryotes > Bacteria > Bacteroidota > Riemerella)
The steps and any description are KEGG's general ones. This genome's genes are matched to them by orthology.
Class: Metabolism > Lipid metabolism

Phosphatidylethanolamine (PE) biosynthesis, PA => PS => PE (module M00093, complete in this genome)
1. Phosphatidate => CDP-diacylglycerol. CTP + Phosphatidate <=> Diphosphate + CDP-diacylglycerol (R01799, EC 2.7.7.41). Catalysed by phosphatidate cytidylyltransferase: G148_0546.
2. CDP-diacylglycerol => Phosphatidylserine. CDP-diacylglycerol + L-Serine <=> CMP + Phosphatidylserine (R01800, EC 2.7.8.8). Catalysed by CDP-diacylglycerol---serine O-phosphatidyltransferase: G148_1071.
3. Phosphatidylserine => Phosphatidylethanolamine. Phosphatidylserine <=> Phosphatidylethanolamine + CO2 (R02055, EC 4.1.1.65). Catalysed by phosphatidylserine decarboxylase: G148_0547.

Further reactions
* sn-Glycerol 3-phosphate <=> Glycerone phosphate. sn-Glycerol 3-phosphate + NAD+ <=> Glycerone phosphate + NADH + H+ (R00842, EC 1.1.1.94). Catalysed by glycerol-3-phosphate dehydrogenase (NAD(P)+): G148_2003.
* 1-Acyl-sn-glycerol 3-phosphate => Phosphatidate. Phosphatidate + CoA <=> 1-Acyl-sn-glycerol 3-phosphate + Acyl-CoA (R02241, EC 2.3.1.51). Catalysed by 1-acyl-sn-glycerol-3-phosphate acyltransferase: G148_0089.
* sn-Glycerol 3-phosphate <=> Glycerone phosphate. sn-Glycerol 3-phosphate + NADP+ <=> Glycerone phosphate + NADPH + H+ (R00844, EC 1.1.1.94). Catalysed by glycerol-3-phosphate dehydrogenase (NAD(P)+): G148_2003.

Compounds on the reference map, across all species
Acyl-CoA; L-Serine; Acetaldehyde; sn-Glycerol 3-phosphate; Glycerone phosphate; Choline; Phosphatidylcholine; Ethanolamine; CDP-diacylglycerol; CDP-choline; Phosphatidylglycerol; Ethanolamine phosphate; Phosphatidylethanolamine; Phosphatidate; CDP-glycerol; CDP-ethanolamine; Choline phosphate; sn-Glycerol 1-phosphate; 1,2-Diacyl-sn-glycerol; sn-Glycero-3-phosphocholine; 1-Acyl-sn-glycerol 3-phosphate; 1-Phosphatidyl-D-myo-inositol; N-Methylethanolamine phosphate; sn-Glycero-3-phosphoethanolamine; Phosphatidyl-N-methylethanolamine; Acetylcholine; Phosphatidylserine; Acylglycerone phosphate; 1-Acylglycerophosphoinositol; L-Serine-phosphoethanolamine; Phosphatidylglycerophosphate; 2-Acyl-sn-glycerol 3-phosphate; 1-Acyl-sn-glycero-3-phosphocholine; 2-Acyl-sn-glycero-3-phosphocholine; Phosphatidyl-N-dimethylethanolamine; 1-Acyl-sn-glycero-3-phosphoethanolamine; 3-(O-Geranylgeranyl)-sn-glycerol 1-phosphate; 2,3-Bis-(O-geranylgeranyl)-sn-glycerol 1-phosphate; 2-Acyl-sn-glycero-3-phosphoethanolamine; 2-Acyl-sn-glycero-3-phosphoserine; Aminoacyl-phosphatidylglycerol; Cardiolipin; Triethanolamine; Diethanolamine; Phosphodimethylethanolamine; CDP-2,3-bis-(O-geranylgeranyl)-sn-glycerol; 1-Acyl-sn-glycero-3-phosphoserine; 1-Acyl-sn-glycero-3-phosphoglycerol; Monolysocardiolipin; Diacylglycerylhomoserine; Diacylglyceryl-N,N,N-trimethylhomoserine; 2,3-Bis-(O-geranylgeranyl)-sn-glycero-1-phospho-L-serine; 2,3-Bis-(O-phytanyl)-sn-glycerol 1-phosphate; Heptaprenylglyceryl phosphate; Heptaprenylglycerol; Diacetylheptaprenylglycerol

Modules complete in this genome
* Phosphatidylethanolamine (PE) biosynthesis, PA => PS => PE (M00093)

Related pathways
* Glycolysis / Gluconeogenesis; Glycine, serine and threonine metabolism; Glycerolipid metabolism; Inositol phosphate metabolism; Pyruvate metabolism
